Alanine and aspartate metabolism in Roseburia nov ERR171282
Subsystem of AGORA2 Roseburia nov ERR171282, a genome-scale metabolic model of Roseburia nov ERR171282, version 2.01. It holds 7 reactions and 8 genes.

1. Alanine Racemase, EC 5.1.1.1
   L-alanine ⇌ D-alanine  (cytosol)
   Genes: ERR171282.contigs.RAST.CDS.2671

2. D-alanine--D-alanine ligase (EC 6.3.2.4)
   2 D-alanine + ATP → ADP + D-Alanyl-D-alanine + proton + hydrogenphosphate  (cytosol)

3. Argininosuccinate Synthase, EC 6.3.4.5
   L-aspartate + ATP + L-citrulline → AMP + N(omega)-(L-Arginino)succinate + proton + Diphosphate  (cytosol)
   Genes: ERR171282.contigs.RAST.CDS.427

4. Argininosuccinate Lyase, EC 4.3.2.1
   N(omega)-(L-Arginino)succinate ⇌ L-arginine + Fumarate  (cytosol)
   Genes: ERR171282.contigs.RAST.CDS.113

5. Asparagine Synthase (Glutamine-Hydrolysing), EC 6.3.5.4
   L-aspartate + ATP + L-glutamine + Water → AMP + L-asparagine + L-glutamate + proton + Diphosphate  (cytosol)
   Genes: ERR171282.contigs.RAST.CDS.1163 or ERR171282.contigs.RAST.CDS.2440

6. Aspartate Transaminase, EC 2.6.1.1
   2-Oxoglutarate + L-aspartate ⇌ L-glutamate + Oxaloacetate  (cytosol)
   Genes: ERR171282.contigs.RAST.CDS.744 or ERR171282.contigs.RAST.CDS.1041

7. asparagine synthetase, EC 6.3.1.1
   L-aspartate + ATP + Ammonium → AMP + L-asparagine + proton + Diphosphate  (cytosol)
   Genes: ERR171282.contigs.RAST.CDS.694